One subsystem of Gut microbiome atlas model msp_0157, a genome-scale metabolic model of Klebsiella aerogenes (metagenomic species pangenome msp_0157): 21 reactions.
The model file names no subsystems; reactions are grouped by the subsystem or pathway that their identifiers have in BiGG, VMH, KEGG or MetaCyc, so a group may be only a fragment of its pathway.

1. UTP:alpha-D-glucose-1-phosphate uridylyltransferase, EC 2.7.7.9
   UTP + Glucose-1-phosphate ⇌ PPi + UDP-glucose  (cytosol)

2. UDPglucose:NAD+ oxidoreductase, EC 1.1.1.22
   H2O + 2 NAD + UDP-glucose → 2 NADH + 3 H+ + UDPglucuronate  (cytosol)

3. D-xylose:NAD+ 1-oxidoreductase, EC 1.1.1.175, 1.1.1.121
   NAD + Xylose ⇌ NADH + H+ + D-Xylonolactone  (cytosol)

4. D-xylose:NADP+ 1-oxidoreductase, EC 1.1.1.179
   NADP + Xylose ⇌ NADPH + H+ + D-Xylonolactone  (cytosol)

5. D-Xylose ketol-isomerase, EC 5.3.1.5
   Xylose ⇌ D-Lyxulose  (cytosol)

6. ATP:D-xylulose 5-phosphotransferase, EC 2.7.1.17
   ATP + D-Lyxulose → ADP + D-Xylulose5-phosphate  (cytosol)

7. L-ribulose-5-phosphate 4-epimerase, EC 5.1.3.4
   L-ribulose-5-phosphate ⇌ D-Xylulose5-phosphate  (cytosol)

8. D-arabinitol:NADP+ oxidoreductase, EC 1.1.1.287
   NADPH + H+ + D-Lyxulose → NADP + D-Lyxitol  (cytosol)

9. D-arabinitol:NADP+ oxidoreductase, EC 1.1.1.287
   NADP + D-Lyxitol ⇌ NADPH + H+ + D-Ribulose  (cytosol)

10. D-Altronate hydro-lyase, EC 4.2.1.7
   D-Altronate → H2O + 2-keto-3-deoxygluconate  (cytosol)

11. L-Arabinose ketol-isomerase, EC 5.3.1.4
   L-Arabinose ⇌ L-Ribulose  (cytosol)

12. ATP:L-rhamnulose 1-phosphotransferase, EC 2.7.1.5
   ATP + L-Lyxulose ⇌ ADP + L-Xylulose 1-phosphate  (cytosol)

13. L-Xylulose 1-phosphate lactaldehyde-lyase, EC 4.1.2.19
   L-Xylulose 1-phosphate → Glycerone-phosphate + Glycolaldehyde  (cytosol)

14. D-Altronate:NAD+ 3-oxidoreductase, EC 1.1.1.58
   NAD + D-Altronate ⇌ NADH + H+ + D-Tagaturonate  (cytosol)

15. D-Galacturonate ketol-isomerase, EC 5.3.1.12
   D-Galacturonate ⇌ D-Tagaturonate  (cytosol)

16. 5-Dehydro-4-deoxy-D-glucuronate ketol-isomerase, EC 5.3.1.17
   5-Dehydro-4-deoxy-D-glucuronate ⇌ 2,5-Diketo-3-deoxy-D-gluconate  (cytosol)

17. 2-Dehydro-3-deoxy-D-gluconate:NAD+ 5-oxidoreductase, EC 1.1.1.125, 1.1.1.127
   NADH + H+ + 2,5-Diketo-3-deoxy-D-gluconate → NAD + 2-keto-3-deoxygluconate  (cytosol)

18. D-mannonate hydro-lyase, EC 4.2.1.8
   D-Mannonate → H2O + 2-keto-3-deoxygluconate  (cytosol)

19. rxn05122, EC 3.2.1.67
   H2O + Digalacturonate → 2 D-Galacturonate  (cytosol)

20. beta-D-Glucuronoside glucuronosohydrolase, EC 3.2.1.31
   H2O + Glucuronide → Alcohol + Glucuronate  (cytosol)

21. D-Glucuronate ketol-isomerase, EC 5.3.1.12
   Glucuronate ⇌ D-Fructuronate  (cytosol)

Subsystem: Pentose and glucuronate interconversions